alpha_day_RS_DM (Subasree514/Flux_Simulations): Lipid peroxidation
Organism: an organism or community that the file does not name
13 reactions.

1. Lipoxygenase 2,Chloroplastic (RS_plant_LOX2_1_CP), EC 1.13.11.12
   OXYGEN-MOLECULE + H+ + Octadecadienoate -> (13S)-HPODE  (plastid)

2. Allene oxide synthase, chloroplastic (RS_Plant_CYP74A_1_CP), EC 4.2.1.92
   (13S)-HPODE -> H2O + etheroleate  (plastid)

3. Lipoxygenase 6, chloroplastic (RS_Plant_LOX_CP)
   H2O + (13S)-HPODE -> 9,12,13-TriHOME  (plastid)

4. Linoleate hydroperoxide lyase, chloroplastic (RS_Plant_CYP74B2_1_CP), EC 4.2.99.-
   (13S)-HPODE -> 1-hexanal + (9Z)-traumatin  (plastid)

5. Lipoxygenase 2,Chloroplastic (RS_plant_LOX2_2_CP), EC 1.13.11.12
   LINOLENIC_ACID + OXYGEN-MOLECULE + H+ -> 13(S)-HpOTre  (plastid)

6. Allene oxide synthase, Chloroplastic (RS_Plant_CYP74A_CP), EC 4.2.1.92
   13(S)-HpOTre -> H2O + (9Z,13S,15Z)-12,13-epoxyoctadeca-9,11,15-trienoate  (plastid)

7. Linolenate hydroperoxide lyase, Chloroplastic (RS_Plant_CYP74B2_2_CP), EC 4.2.99.-
   13(S)-HpOTre -> (3Z)-hexenal + (9Z)-traumatin  (plastid)

8. Lipoxygenase 2,Cytoplasmic (RS_Plant_LOX2_1_C), EC 1.13.11.12
   OXYGEN-MOLECULE + H+ + Octadecadienoate -> (13S)-HPODE  (cytoplasm)

9. Lipoxygenase 2,Cytoplasmic (RS_Plant_LOX2_2_C), EC 1.13.11.58
   OXYGEN-MOLECULE + H+ + LINOLENIC_ACID -> 13(S)-HpOTre  (cytoplasm)

10. Linoleate 9S-lipoxygenase 1,Cytoplasmic (RS_Plant_LOX1_1_C), EC 1.13.11.58
   OXYGEN-MOLECULE + H+ + LINOLENIC_ACID -> 9(S)-HpOTre  (cytoplasm)

11. Linolenate hydroperoxide reaction, Cytoplasmic (RS_Plant_44_C)
   OXYGEN-MOLECULE + 9(S)-HpOTre -> 9,16-DiHpOTrE  (cytoplasm)

12. Linoleate 9S-lipoxygenase 1,Cytoplasmic (RS_Plant_LOX1_2_C)
   OXYGEN-MOLECULE + H+ + Octadecadienoate -> (9S)-HPODE  (cytoplasm)

13. Linoleate hydroperoxide reaction, Cytoplasmic (RS_Plant_45_C)
   H2O + (9S)-HPODE -> 9(S),10(S),13(S)-TriHOME  (cytoplasm)